SRR9275343.asm1 (Gibbons-Lab/2021_microbiome_course_data): Pyruvate metabolism
Organism: an organism or community that the file does not name
10 reactions and 13 genes.
The model file names no subsystems; reactions are grouped by the subsystem or pathway that their identifiers have in BiGG, VMH, KEGG or MetaCyc, so a group may be only a fragment of its pathway.

1. Acetate kinase, EC 2.7.2.1, 2.7.2.15
   Acetate + ATP ⇌ Acetyl phosphate + ADP  (cytosol)
   Genes: k79_61_128 or k79_61_308

2. Phosphotransacetylase, EC 2.3.1.8
   Acetyl-CoA + Phosphate ⇌ Acetyl phosphate + CoA  (cytosol)
   Genes: k79_61_129

3. Aldose reductase (acetol)
   Acetol cytosol + H+ + NADPH → (S)-Propane-1,2-diol + NADP+  (cytosol)
   Genes: k79_44_8 or k79_49_94 or k79_63_72

4. Lactate racemase, EC 5.1.2.1
   L-Lactate ⇌ D-Lactate  (cytosol)
   Genes: k79_49_44

5. D-lactate dehydrogenase, EC 1.1.1.28
   D-Lactate + NAD+ ⇌ H+ + NADH + Pyruvate  (cytosol)
   Genes: k79_63_83

6. Pyruvate formate lyase, EC 2.3.1.54
   CoA + Pyruvate → Acetyl-CoA + Formate  (cytosol)
   Genes: k79_31_13 or k79_31_14 or k79_45_14 or (k79_31_13 and k79_31_14)

7. Acetaldehyde dehydrogenase (acetylating), EC 1.2.1.10
   Acetaldehyde + CoA + NAD+ ⇌ Acetyl-CoA + H+ + NADH  (cytosol)
   Genes: k79_63_72

8. Sodium transport out via ABC system, EC 3.6.3.15, 3.6.3.7
   ATP [cytosol] + H2O [cytosol] + Sodium [cytosol] → ADP [cytosol] + H+ [cytosol] + Sodium [extracellular space] + Phosphate [cytosol]
   Genes: k79_2_110

9. Alcohol dehydrogenase  reverse rxn  acetaldehyde   ethanol, EC 1.1.1.1, 1.1.1.71
   Acetaldehyde + H+ + NADH ⇌ Ethanol + NAD+  (cytosol)
   Genes: k79_23_73

10. Alcohol dehydrogenase (ethanol), EC 1.1.1.1, 1.1.1.71
   Ethanol + NAD+ ⇌ Acetaldehyde + H+ + NADH  (cytosol)
   Genes: k79_23_73 or k79_63_72